Corynebacterium_glutamicum_ATCC_13032_SEED_model (yw595/SEED): Reactions with no subsystem (part 2 of 3)
Organism: Corynebacterium glutamicum ATCC 13032
484 reactions and 215 genes.

142. Lysophospholipase L2 (2-acylglycerophosphoethanolamine, n-C12:0), EC 3.1.1.5
   H2O + 2-Acyl-sn-glycero-3-phosphoethanolamine dodecanoyl <-> H+ + Glycerophosphoethanolamine + ddca  (cytosol)
   Genes: (peg.1409) or (peg.1488)

143. Lysophospholipase L2 (2-acylglycerophosphoethanolamine, n-C16:1), EC 3.1.1.5
   H2O + 2-Acyl-sn-glycero-3-phosphoethanolamine hexadec-9-enoyl <-> H+ + Glycerophosphoethanolamine + hexadecenoate  (cytosol)
   Genes: (peg.1409) or (peg.1488)

144. Lysophospholipase L1 (2-acylglycerophosphoethanolamine, n-C16:1) (periplasm), EC 3.1.1.5
   H2O + 1-Acyl-sn-glycero-3-phosphoethanolamine hexadec-9-enoyl <-> H+ + Glycerophosphoethanolamine + hexadecenoate  (cytosol)
   Genes: (peg.1409) or (peg.1488)

145. Lysophospholipase L1 (2-acylglycerophosphoethanolamine, n-C18:1) (periplasm), EC 3.1.1.5
   H2O + L-2-Lysophosphatidylethanolamine <-> H+ + Glycerophosphoethanolamine + octadecenoate  (cytosol)
   Genes: (peg.1409) or (peg.1488)

146. Lysophospholipase L2 (2-acylglycerophosphoethanolamine, n-C18:1), EC 3.1.1.5
   H2O + 2-Acyl-sn-glycero-3-phosphoethanolamine octadec-11-enoyl <-> H+ + Glycerophosphoethanolamine + octadecenoate  (cytosol)
   Genes: (peg.1409) or (peg.1488)

147. Lysophospholipase L1 (2-acylglycerophosphoethanolamine, n-C14:0) (periplasm), EC 3.1.1.5
   H2O + 1-Acyl-sn-glycero-3-phosphoethanolamine tetradecanoyl <-> H+ + Glycerophosphoethanolamine + Myristic acid  (cytosol)
   Genes: (peg.1409) or (peg.1488)

148. Lysophospholipase L2 (2-acylglycerophosphoethanolamine, n-C14:0), EC 3.1.1.5
   H2O + 2-Acyl-sn-glycero-3-phosphoethanolamine tetradecanoyl <-> H+ + Glycerophosphoethanolamine + Myristic acid  (cytosol)
   Genes: (peg.1409) or (peg.1488)

149. Lysophospholipase L2 (2-acylglycerophosphoethanolamine, n-C18:0), EC 3.1.1.5
   H2O + 2-Acyl-sn-glycero-3-phosphoethanolamine (n-C18:0) <-> H+ + Glycerophosphoethanolamine + ocdca  (cytosol)
   Genes: (peg.1409) or (peg.1488)

150. Lysophospholipase L1 (2-acylglycerophosphoethanolamine, n-C14:1) (periplasm), EC 3.1.1.5
   H2O + 1-Acyl-sn-glycero-3-phosphoethanolamine tetradec-7-enoyl <-> H+ + Glycerophosphoethanolamine + tetradecenoate  (cytosol)
   Genes: (peg.1409) or (peg.1488)

151. Lysophospholipase L1 (2-acylglycerophosphoethanolamine, n-C12:0) (periplasm), EC 3.1.1.5
   H2O + 1-Acyl-sn-glycero-3-phosphoethanolamine dodecanoyl <-> H+ + Glycerophosphoethanolamine + ddca  (cytosol)
   Genes: (peg.1409) or (peg.1488)

152. Lysophospholipase L2 (2-acylglycerophosphoethanolamine, n-C14:1), EC 3.1.1.5
   H2O + 2-Acyl-sn-glycero-3-phosphoethanolamine tetradec-7-enoyl <-> H+ + Glycerophosphoethanolamine + tetradecenoate  (cytosol)
   Genes: (peg.1409) or (peg.1488)

153. Lysophospholipase L2 (2-acylglycerophosphoglycerol, n-C14:1), EC 3.1.1.5
   H2O + 2-Acyl-sn-glycero-3-phosphoglycerol tetradec-7-enoyl <-> H+ + Glycerophosphoglycerol + tetradecenoate  (cytosol)
   Genes: (peg.1409) or (peg.1488)

154. Lysophospholipase L1 (2-acylglycerophosphoglycerol, n-C18:0) (periplasm), EC 3.1.1.5
   H2O + 1-Acyl-sn-glycero-3-phosphoglycerol octadecanoyl <-> H+ + ocdca + Glycerophosphoglycerol  (cytosol)
   Genes: (peg.1409) or (peg.1488)

155. fatty-acid--CoA ligase (octadecanoate), EC 6.2.1.3
   ATP + CoA + H+ + ocdca -> PPi + AMP + strcoa  (cytosol)
   Genes: (peg.2231) or (peg.2774) or (peg.436) or (peg.54)

156. stearoyl-1-acylglycerol-3-phosphate O-acyltransferase, EC 2.3.1.51
   strcoa + 1-octadecanoyl-sn-glycerol 3-phosphate -> CoA + 1,2-dioctadecanoyl-sn-glycerol 3-phosphate  (cytosol)
   Genes: (peg.2036) or (peg.2792)

157. CDP-diacylglycerol synthetase (n-C18:0), EC 2.7.7.41
   CTP + 1,2-dioctadecanoyl-sn-glycerol 3-phosphate <-> PPi + CDP-1,2-dioctadecanoylglycerol  (cytosol)
   Genes: peg.1685

158. Phosphatidate phosphatase (n-C18:0), EC 3.1.3.4
   H2O + 1,2-dioctadecanoyl-sn-glycerol 3-phosphate -> Phosphate + H+ + 1,2-Diacyl-sn-glycerol dioctadecanoyl  (cytosol)
   Genes: GAPFILLING

159. stearoyl-UDP-glucosyltransferase (monoglucosyl)
   UDP-glucose + 1,2-Diacyl-sn-glycerol dioctadecanoyl <-> UDP + Monoglucosyl-1,2 distearoylglycerol  (cytosol)
   Genes: INITIALGAPFILLING

160. stearoyl-UDP-glucosyltransferase (diglucosyl)
   UDP-glucose + Monoglucosyl-1,2 distearoylglycerol <-> UDP + Diglucosyl-1,2 distearoylglycerol  (cytosol)
   Genes: INITIALGAPFILLING

161. Lysophospholipase L2 (2-acylglycerophosphoglycerol, n-C18:0), EC 3.1.1.5
   H2O + 2-Acyl-sn-glycero-3-phosphoglycerol octadecanoyl <-> H+ + ocdca + Glycerophosphoglycerol  (cytosol)
   Genes: (peg.1409) or (peg.1488)

162. Phospholipase A2 (phosphatidylglycerol, n-C18:0) (periplasm), EC 3.1.1.4
   H2O + Phosphatidylglycerol dioctadecanoyl <-> H+ + ocdca + 1-Acyl-sn-glycero-3-phosphoglycerol octadecanoyl  (cytosol)
   Genes: GAPFILLING

163. Octadecanoate transport via proton symport
   H+ [extracellular] + ocdca [extracellular] <-> H+ [cytosol] + ocdca [cytosol]
   Genes: GAPFILLING

164. Lysophospholipase L1 (2-acylglycerophosphoglycerol, n-C16:1) (periplasm), EC 3.1.1.5
   H2O + 1-Acyl-sn-glycero-3-phosphoglycerol hexadec-9-enoyl <-> H+ + Glycerophosphoglycerol + hexadecenoate  (cytosol)
   Genes: (peg.1409) or (peg.1488)

165. Lysophospholipase L1 (2-acylglycerophosphoglycerol, n-C18:1) (periplasm), EC 3.1.1.5
   H2O + 1-Acyl-sn-glycero-3-phosphoglycerol octadec-11-enoyl <-> H+ + Glycerophosphoglycerol + octadecenoate  (cytosol)
   Genes: (peg.1409) or (peg.1488)

166. Lysophospholipase L2 (2-acylglycerophosphoglycerol, n-C14:0), EC 3.1.1.5
   H2O + 2-Acyl-sn-glycero-3-phosphoglycerol tetradecanoyl <-> H+ + Glycerophosphoglycerol + Myristic acid  (cytosol)
   Genes: (peg.1409) or (peg.1488)

167. Lysophospholipase L2 (2-acylglycerophosphoglycerol, n-C12:0), EC 3.1.1.5
   H2O + 2-Acyl-sn-glycero-3-phosphoglycerol dodecanoyl <-> H+ + ddca + Glycerophosphoglycerol  (cytosol)
   Genes: (peg.1409) or (peg.1488)

168. Lysophospholipase L2 (2-acylglycerophosphoglycerol, n-C16:1), EC 3.1.1.5
   H2O + 2-Acyl-sn-glycero-3-phosphoglycerol hexadec-9-enoyl <-> H+ + Glycerophosphoglycerol + hexadecenoate  (cytosol)
   Genes: (peg.1409) or (peg.1488)

169. Lysophospholipase L1 (2-acylglycerophosphoglycerol, n-C14:1) (periplasm), EC 3.1.1.5
   H2O + 1-Acyl-sn-glycero-3-phosphoglycerol tetradec-7-enoyl <-> H+ + Glycerophosphoglycerol + tetradecenoate  (cytosol)
   Genes: (peg.1409) or (peg.1488)

170. fatty-acid--CoA ligase (hexadecenoate), peroxisomal, EC 6.2.1.3
   ATP + CoA + H+ + hexadecenoate -> PPi + AMP + Hexadecenoyl-CoA  (cytosol)
   Genes: (peg.2231) or (peg.2774) or (peg.436) or (peg.54)

171. fatty-acid--CoA ligase (tetradecanoate), EC 6.2.1.3
   ATP + CoA + H+ + Myristic acid -> PPi + AMP + Myristoyl-CoA  (cytosol)
   Genes: (peg.2231) or (peg.2774) or (peg.436) or (peg.54)

172. fatty-acid--CoA ligase (octadecenoate), EC 6.2.1.3
   ATP + CoA + H+ + octadecenoate -> PPi + AMP + Octadecenoyl-CoA  (cytosol)
   Genes: (peg.2231) or (peg.2774) or (peg.436) or (peg.54)

173. Gly-Try aminopeptidase, EC 3.4.11.2
   H2O + Gly-Tyr <-> Glycine + L-Tyrosine  (cytosol)
   Genes: (peg.1493) or (peg.2056) or (peg.2102) or (peg.593)

174. Gly-Phe aminopeptidase, EC 3.4.11.2
   H2O + Gly-Phe <-> Glycine + L-Phenylalanine  (cytosol)
   Genes: (peg.1493) or (peg.2056) or (peg.2102) or (peg.593)

175. aminopeptidase, EC 3.4.13.18
   H2O + gly-asp-L <-> Glycine + L-Aspartate  (cytosol)
   Genes: (peg.1493) or (peg.2056) or (peg.2102) or (peg.593)

176. aldehyde dehydrogenase (aminoacetaldehyde, NAD)
   H2O + NAD + Aminoacetaldehyde <-> NADH + Glycine + 2 H+  (cytosol)
   Genes: peg.1879

177. glycine transport in/out via proton symport, EC 2.A.3.1.-
   Glycine [extracellular] + H+ [extracellular] <-> Glycine [cytosol] + H+ [cytosol]
   Genes: (peg.2312) or (peg.940)

178. Gly-Leu aminopeptidase, EC 3.4.11.2
   H2O + Gly-Leu <-> Glycine + L-Leucine  (cytosol)
   Genes: (peg.1493) or (peg.2056) or (peg.2102) or (peg.593)

179. aminopeptidase, EC 3.4.13.18
   H2O + Gly-Met <-> Glycine + L-Methionine  (cytosol)
   Genes: (peg.1493) or (peg.2056) or (peg.2102) or (peg.593)

180. Gly-Cys aminopeptidase, EC 3.4.11.2
   H2O + Gly-Cys <-> Glycine + L-Cysteine  (cytosol)
   Genes: (peg.1493) or (peg.2056) or (peg.2102) or (peg.593)

181. aminopeptidase
   H2O + gly-glu-L <-> L-Glutamate + Glycine  (cytosol)
   Genes: (peg.1493) or (peg.2056) or (peg.2102) or (peg.593)

182. GLUt2
   L-Glutamate [extracellular] + H+ [extracellular] <-> L-Glutamate [cytosol] + H+ [cytosol]
   Genes: peg.1393

183. GLUt4i
   L-Glutamate [extracellular] + Na+_Na [extracellular] <-> L-Glutamate [cytosol] + Na+_Na [cytosol]
   Genes: peg.1393

184. (5-Glutamyl)-peptide:amino-acid 5-glutamyltransferase, EC 2.3.2.2
   L-Glutamate + H+ + L-3-Cyanoalanine -> H2O + CO2 + gamma-Glutamyl-3-aminopropiononitrile  (cytosol)
   Genes: peg.840

185. 4-Aminobutanoate:2-oxoglutarate aminotransferase, EC 2.6.1.19
   2-Oxoglutarate + GABA <-> L-Glutamate + 4-Oxobutanoate  (cytosol)
   Genes: peg.510

186. glutathione hydralase (periplasmic), EC 2.3.2.2
   H2O + GSH <-> L-Glutamate + Cys-Gly  (cytosol)
   Genes: peg.840

187. (5-Glutamyl)-peptide:amino-acid 5-glutamyltransferase, EC 2.3.2.2
   L-Glutamate + L-3-Cyanoalanine <-> H2O + gamma-Glutamyl-beta-cyanoalanine  (cytosol)
   Genes: peg.840

188. aminopeptidase
   H2O + ala-L-glu-L <-> L-Glutamate + L-Alanine  (cytosol)
   Genes: (peg.1493) or (peg.2056) or (peg.2102) or (peg.593)

189. 10-Formyltetrahydrofolate:L-glutamate ligase (ADP-forming), EC 6.3.2.12
   ATP + L-Glutamate + 10-Formyltetrahydrofolate -> ADP + Phosphate + H+ + 10-Formyl-THF-L-glutamate  (cytosol)
   Genes: peg.2401

190. 3-Phosphoserine:2-oxoglutarate aminotransferase, EC 2.6.1.52
   2-Oxoglutarate + phosphoserine <-> L-Glutamate + 3-Phosphonooxypyruvate  (cytosol)
   Genes: GAPFILLING

191. aminopeptidase
   H2O + H+ + met-L-ala-L <-> L-Alanine + L-Methionine  (cytosol)
   Genes: (peg.1493) or (peg.2056) or (peg.2102) or (peg.593)

192. aminopeptidase
   H2O + ala-L-Thr-L <-> L-Alanine + L-Threonine  (cytosol)
   Genes: (peg.1493) or (peg.2056) or (peg.2102) or (peg.593)

193. aminopeptidase, EC 3.4.13.18
   H2O + Ala-Leu <-> L-Alanine + L-Leucine  (cytosol)
   Genes: (peg.1493) or (peg.2056) or (peg.2102) or (peg.593)

194. aminopeptidase, EC 3.4.13.18
   H2O + Ala-His <-> L-Alanine + L-Histidine  (cytosol)
   Genes: (peg.1493) or (peg.2056) or (peg.2102) or (peg.593)

195. aminopeptidase, EC 3.4.13.18
   H2O + Ala-Gln <-> L-Alanine + L-Glutamine  (cytosol)
   Genes: (peg.1493) or (peg.2056) or (peg.2102) or (peg.593)

196. aminopeptidase, EC 3.4.13.18
   H2O + L-alanylglycine <-> Glycine + L-Alanine  (cytosol)
   Genes: (peg.1493) or (peg.2056) or (peg.2102) or (peg.593)

197. membrane alanyl aminopeptidase, EC 3.4.11.2
   H2O + Cys-Gly <-> Glycine + L-Cysteine  (cytosol)
   Genes: (peg.1493) or (peg.2056) or (peg.2102) or (peg.593)

198. aminopeptidase, EC 3.4.13.18
   H2O + Gly-Gln <-> Glycine + L-Glutamine  (cytosol)
   Genes: (peg.1493) or (peg.2056) or (peg.2102) or (peg.593)

199. aminopeptidase
   H2O + gly-asn-L <-> Glycine + L-Asparagine  (cytosol)
   Genes: (peg.1493) or (peg.2056) or (peg.2102) or (peg.593)

200. Aminoacetic acid:oxygen oxidoreductase (deaminating), EC 1.4.3.3
   H2O + O2 + Glycine -> NH3 + H2O2 + Glyoxalate  (cytosol)
   Genes: peg.1700

201. aldehyde dehydrogenase (glyoxylate, NAD)
   H2O + NAD + Glyoxalate <-> NADH + 2 H+ + Oxalate  (cytosol)
   Genes: peg.1879

202. Glycolate:NAD+ oxidoreductase, EC 1.1.1.26
   NAD + Glycolate <-> NADH + Glyoxalate + H+  (cytosol)
   Genes: GAPFILLING

203. Carbon-dioxide:L-glutamine amido-ligase (ADP-forming,, EC 6.3.5.5
   H2O + 2 ATP + L-Glutamine + H2CO3 -> 2 ADP + Phosphate + L-Glutamate + H+ + Carbamoylphosphate  (cytosol)
   Genes: peg.2092 and peg.2093

204. Carbamoyl-phosphate:L-aspartate carbamoyltransferase, EC 2.1.3.2
   L-Aspartate + Carbamoylphosphate -> Phosphate + 2 H+ + N-Carbamoyl-L-aspartate  (cytosol)
   Genes: peg.2095

205. (S)-Dihydroorotate amidohydrolase, EC 3.5.2.3
   H2O + S-Dihydroorotate <-> H+ + N-Carbamoyl-L-aspartate  (cytosol)
   Genes: peg.2094

206. thiazole phosphate synthesis
   ATP + L-Tyrosine + L-Cysteine + 1-deoxy-D-xylulose5-phosphate -> H2O + CO2 + PPi + AMP + L-Alanine + 4-Methyl-5--2-phosphoethyl-thiazole + 4-Hydroxy-benzylalcohol  (cytosol)
   Genes: (peg.1022 and peg.1701 and peg.1702 and peg.1703) or (peg.1185 and peg.1701 and peg.1702 and peg.1703) or (peg.1701 and peg.1702 and peg.1703 and peg.1998)

207. aminopeptidase, EC 3.4.13.18
   H2O + ala-L-asp-L <-> L-Alanine + L-Aspartate  (cytosol)
   Genes: (peg.1493) or (peg.2056) or (peg.2102) or (peg.593)

208. L-aspartate:NADP+ oxidoreductase (deaminating), EC 1.4.1.21
   NADP + L-Aspartate -> NADPH + 2 H+ + Iminoaspartate  (cytosol)
   Genes: GAPFILLING

209. Branched chain amino acid:H+ symporter (Leucine)
   H+ [extracellular] + L-Leucine [extracellular] <-> H+ [cytosol] + L-Leucine [cytosol]
   Genes: peg.2243

210. Succinate-semialdehyde:NADP+ oxidoreductase, EC 1.2.1.16, 1.2.1.79
   H2O + NADP + 4-Oxobutanoate <-> NADPH + Succinate + 2 H+  (cytosol)
   Genes: (peg.511) or (peg.87)

211. fumarate reductase, EC 1.3.99.1
   Fumarate + Menaquinol 8 <-> Succinate + Menaquinone 8  (cytosol)
   Genes: peg.408 and peg.409

212. succinate transporter in/out via proton symport, EC 2.A.56.-.-
   Succinate [extracellular] + H+ [extracellular] <-> Succinate [cytosol] + H+ [cytosol]
   Genes: peg.2319

213. fumarate reductase, EC 1.3.99.1
   Fumarate + 2-Demethylmenaquinol 8 <-> Succinate + 2-Demethylmenaquinone 8  (cytosol)
   Genes: peg.408 and peg.409

214. succinate dehydrogenase (irreversible), EC 1.3.99.1
   Succinate + Ubiquinone-8 <-> Fumarate + Ubiquinol-8  (cytosol)
   Genes: peg.408 and peg.409

215. fumarate transport in/out via proton symport, EC 2.A.56.-.-
   H+ [extracellular] + Fumarate [extracellular] <-> H+ [cytosol] + Fumarate [cytosol]
   Genes: peg.2319

216. NADH dehydrogenase (demethylmenaquinone-8 & 0 protons), EC 1.6.5.2, 1.6.5.3
   NADH + H+ + 2-Demethylmenaquinone 8 -> NAD + 2-Demethylmenaquinol 8  (cytosol)
   Genes: peg.1653

217. S-adenosylmethione:2-demethylmenaquinone methyltransferase
   S-Adenosyl-L-methionine + 2-Demethylmenaquinone 8 -> S-Adenosyl-homocysteine + H+ + Menaquinone 8  (cytosol)
   Genes: peg.502

218. Methyltransferase, EC 2.1.1.-
   S-Adenosyl-homocysteine + H+ + 5-Methyltetrahydropteroyltri-L-glutamate <-> S-Adenosyl-L-methionine + Tetrahydropteroyltri-L-glutamate  (cytosol)
   Genes: peg.1095

219. Biotin synthase, EC 2.8.1.6
   S-Adenosyl-L-methionine + S + Dethiobiotin -> L-Methionine + H+ + BIOT + 5'-Deoxyadenosine  (cytosol)
   Genes: peg.110

220. L-Lactate dehydrogenase (menaquinone), EC 1.1.2.3
   L-Lactate + Menaquinone 8 -> Pyruvate + Menaquinol 8  (cytosol)
   Genes: peg.2817

221. cytochrome oxidase bd (menaquinol-8: 2 protons)
   0.5 O2 [cytosol] + 2 H+ [cytosol] + Menaquinol 8 [cytosol] -> H2O [cytosol] + 2 H+ [extracellular] + Menaquinone 8 [cytosol]
   Genes: (peg.1104 and peg.1105) or (peg.2041 and peg.2042) or (peg.407)

222. NADH dehydrogenase (menaquinone-8 & 0 protons), EC 1.6.5.3
   NADH + H+ + Menaquinone 8 -> NAD + Menaquinol 8  (cytosol)
   Genes: peg.1653

223. Nitrate reductase (Menaquinol-8)
   2 H+ [cytosol] + Nitrate [cytosol] + Menaquinol 8 [cytosol] <-> H2O [cytosol] + 2 H+ [extracellular] + Nitrite [cytosol] + Menaquinone 8 [cytosol]
   Genes: peg.1140 and peg.1141 and peg.1142 and peg.1143

224. Nitrate reductase (Ubiquinol-8), EC 1.7.99.4
   2 H+ [cytosol] + Nitrate [cytosol] + Ubiquinol-8 [cytosol] <-> H2O [cytosol] + 2 H+ [extracellular] + Nitrite [cytosol] + Ubiquinone-8 [cytosol]
   Genes: peg.1140 and peg.1141 and peg.1142 and peg.1143

225. nitrite transport in via proton symport
   H+ [extracellular] + Nitrite [extracellular] <-> H+ [cytosol] + Nitrite [cytosol]
   Genes: peg.1144

226. Malate dehydrogenase (menaquinone 8 as acceptor), EC 1.1.99.16
   L-Malate + Menaquinone 8 -> Oxaloacetate + Menaquinol 8  (cytosol)
   Genes: peg.1487

227. Malate dehydrogenase (ubiquinone 8 as acceptor), EC 1.1.5.4, 1.1.99.16
   L-Malate + Ubiquinone-8 <-> Oxaloacetate + Ubiquinol-8  (cytosol)
   Genes: peg.1487

228. dihydroorotic acid (menaquinone-8), EC 1.3.3.1
   S-Dihydroorotate + Menaquinone 8 -> Orotate + Menaquinol 8  (cytosol)
   Genes: peg.1918

229. Orotidine-5'-phosphate:pyrophosphate phosphoribosyltransferase, EC 2.4.2.10
   PRPP + Orotate -> PPi + Orotidylic acid  (cytosol)
   Genes: peg.1857

230. Orotidine-5'-phosphate carboxy-lyase, EC 4.1.1.23
   H+ + Orotidylic acid -> CO2 + UMP  (cytosol)
   Genes: peg.2091

231. Na+:proline symport
   L-Proline [extracellular] + Na+_Na [extracellular] <-> L-Proline [cytosol] + Na+_Na [cytosol]
   Genes: peg.1117

232. 1-tetradecanoyl-sn-glycerol 3-phosphate O-acyltransferase (n-C12:0), EC 2.3.1.51
   Dodecanoyl-ACP + 1-dodecanoyl-sn-glycerol 3-phosphate -> ACP + 1,2-didodecanoyl-sn-glycerol 3-phosphate  (cytosol)
   Genes: (peg.2036) or (peg.2792)

233. 2-methylbutanoyl-CoA:[acyl-carrier-protein] transferase, EC 2.3.1.0
   2-Methylbutyryl-CoA + ACP <-> CoA + 2-methylbutyryl-ACP  (cytosol)
   Genes: INITIALGAPFILLING

234. 4-methyl-3-oxo-hexanoyl-ACP:malonyl-[acyl-carrier-protein] C-acyltransferase (decarboxylating), EC 2.3.1.0
   H+ + Malonyl-acyl-carrierprotein- + 2-methylbutyryl-ACP -> CO2 + ACP + 4-methyl-3-oxo-hexanoyl-ACP  (cytosol)
   Genes: INITIALGAPFILLING

235. 3-methylbutanoyl-CoA:[acyl-carrier-protein] transferase, EC 2.3.1.0
   Isovaleryl-CoA + ACP <-> CoA + isovaleryl-ACP  (cytosol)
   Genes: INITIALGAPFILLING

236. 3-methylbutanoyl-ACP:malonyl-[acyl-carrier-protein] C-acyltransferase (decarboxylating), EC 2.3.1.0
   H+ + Malonyl-acyl-carrierprotein- + isovaleryl-ACP -> CO2 + ACP + 5-methyl-3-oxo-hexanoyl-ACP  (cytosol)
   Genes: INITIALGAPFILLING

237. 14-methyl-hexa-decanoyl-ACP:[acyl-carrier-protein] transferase, EC 2.3.1.0
   CoA + 14-methyl-hexa-decanoyl-ACP <-> fa12coa + ACP  (cytosol)
   Genes: INITIALGAPFILLING

238. 15-methyl-hexa-decanoyl-ACP:[acyl-carrier-protein] transferase, EC 2.3.1.0
   CoA + 15-methyl-hexa-decanoyl-ACP <-> fa11coa + ACP  (cytosol)
   Genes: INITIALGAPFILLING

239. malonyl-ACP:[acyl-carrier-protein] transferase, EC 2.3.1.39
   Malonyl-CoA + ACP <-> CoA + Malonyl-acyl-carrierprotein-  (cytosol)
   Genes: GAPFILLING

240. 4-methyl-hexanoyl-ACP:malonyl-[acyl-carrier-protein] C-acyltransferase (decarboxylating), EC 2.3.1.0
   H+ + Malonyl-acyl-carrierprotein- + 4-methyl-hexanoyl-ACP -> CO2 + ACP + 6-methyl-3-oxo-octanoyl-ACP  (cytosol)
   Genes: INITIALGAPFILLING

241. 6-methyl-3-oxo-octanoyl-ACP:NADP+ oxidoreductase, EC 1.1.1.0
   NADPH + H+ + 6-methyl-3-oxo-octanoyl-ACP <-> NADP + 6-methyl-3-hydroxy-octanoyl-ACP  (cytosol)
   Genes: (peg.56) or (peg.586)

242. 6-methyl-3-hydroxy-octanoyl-ACP hydro-lyase, EC 4.2.1.0
   6-methyl-3-hydroxy-octanoyl-ACP <-> H2O + 6-methyl-trans-oct-2-enoyl-ACP  (cytosol)
   Genes: INITIALGAPFILLING

243. 6-methyl-trans-oct-2-enoyl-ACP:NAD+ oxidoreductase (A-specific), EC 1.3.1.0
   NADH + H+ + 6-methyl-trans-oct-2-enoyl-ACP -> NAD + 6-methyl-octanoyl-ACP  (cytosol)
   Genes: GAPFILLING

244. 6-methyl-octanoyl-ACP:malonyl-[acyl-carrier-protein] C-acyltransferase (decarboxylating), EC 2.3.1.0
   H+ + Malonyl-acyl-carrierprotein- + 6-methyl-octanoyl-ACP -> CO2 + ACP + 8-methyl-3-oxo-decanoyl-ACP  (cytosol)
   Genes: INITIALGAPFILLING

245. 8-methyl-3-oxo-decanoyl-ACP:NADP+ oxidoreductase, EC 1.1.1.0
   NADPH + H+ + 8-methyl-3-oxo-decanoyl-ACP <-> NADP + 8-methyl-3-hydroxy-decanoyl-ACP  (cytosol)
   Genes: (peg.56) or (peg.586)

246. 8-methyl-3-hydroxy-decanoyl-ACP hydro-lyase, EC 4.2.1.0
   8-methyl-3-hydroxy-decanoyl-ACP <-> H2O + 8-methyl-trans-dec-2-enoyl-ACP  (cytosol)
   Genes: INITIALGAPFILLING

247. 8-methyl-trans-dec-2-enoyl-ACP:NAD+ oxidoreductase (A-specific), EC 1.3.1.0
   NADH + H+ + 8-methyl-trans-dec-2-enoyl-ACP -> NAD + 8-methyl-decanoyl-ACP  (cytosol)
   Genes: GAPFILLING

248. 8-methyl-decanoyl-ACP:malonyl-[acyl-carrier-protein] C-acyltransferase (decarboxylating), EC 2.3.1.0
   H+ + Malonyl-acyl-carrierprotein- + 8-methyl-decanoyl-ACP -> CO2 + ACP + 10-methyl-3-oxo-dodecanoyl-ACP  (cytosol)
   Genes: INITIALGAPFILLING

249. 10-methyl-3-oxo-dodecanoyl-ACP:NADP+ oxidoreductase, EC 1.1.1.0
   NADPH + H+ + 10-methyl-3-oxo-dodecanoyl-ACP <-> NADP + 10-methyl-3-hydroxy-dodecanoyl-ACP  (cytosol)
   Genes: (peg.56) or (peg.586)

250. 10-methyl-3-hydroxy-dodecanoyl-ACP hydro-lyase, EC 4.2.1.0
   10-methyl-3-hydroxy-dodecanoyl-ACP <-> H2O + 10-methyl-trans-dodec-2-enoyl-ACP  (cytosol)
   Genes: INITIALGAPFILLING

251. 10-methyl-trans-dodec-2-enoyl-ACP:NADP+ oxidoreductase (A-specific), EC 1.3.1.0
   NADPH + H+ + 10-methyl-trans-dodec-2-enoyl-ACP -> NADP + 10-methyl-dodecanoyl-ACP  (cytosol)
   Genes: GAPFILLING

252. 10-methyl-dodecanoyl-ACP:malonyl-[acyl-carrier-protein] C-acyltransferase (decarboxylating), EC 2.3.1.0
   H+ + Malonyl-acyl-carrierprotein- + 10-methyl-dodecanoyl-ACP -> CO2 + ACP + 12-methyl-3-oxo-tetra-decanoyl-ACP  (cytosol)
   Genes: INITIALGAPFILLING

253. 12-methyl-3-oxo-tetra-decanoyl-ACP:NADP+ oxidoreductase, EC 1.1.1.0
   NADPH + H+ + 12-methyl-3-oxo-tetra-decanoyl-ACP <-> NADP + 12-methyl-3-hydroxy-tetra-decanoyl-ACP  (cytosol)
   Genes: (peg.56) or (peg.586)

254. 12-methyl-3-hydroxy-tetra-decanoyl-ACP hydro-lyase, EC 4.2.1.0
   12-methyl-3-hydroxy-tetra-decanoyl-ACP <-> H2O + 12-methyl-trans-tetra-dec-2-enoyl-ACP  (cytosol)
   Genes: INITIALGAPFILLING

255. 12-methyl-trans-tetra-dec-2-enoyl-ACP:NADP+ oxidoreductase (A-specific), EC 1.3.1.0
   NADPH + H+ + 12-methyl-trans-tetra-dec-2-enoyl-ACP -> NADP + 12-methyl-tetra-decanoyl-ACP  (cytosol)
   Genes: GAPFILLING

256. 12-methyl-tetra-decanoyl-ACP:malonyl-[acyl-carrier-protein] C-acyltransferase (decarboxylating), EC 2.3.1.0
   H+ + Malonyl-acyl-carrierprotein- + 12-methyl-tetra-decanoyl-ACP -> CO2 + ACP + 14-methyl-3-oxo-hexa-decanoyl-ACP  (cytosol)
   Genes: INITIALGAPFILLING

257. 14-methyl-3-oxo-hexa-decanoyl-ACP:NADP+ oxidoreductase, EC 1.1.1.0
   NADPH + H+ + 14-methyl-3-oxo-hexa-decanoyl-ACP <-> NADP + 14-methyl-3-hydroxy-hexa-decanoyl-ACP  (cytosol)
   Genes: (peg.56) or (peg.586)

258. 14-methyl-3-hydroxy-hexa-decanoyl-ACP hydro-lyase, EC 4.2.1.0
   14-methyl-3-hydroxy-hexa-decanoyl-ACP <-> H2O + 14-methyl-trans-hexa-dec-2-enoyl-ACP  (cytosol)
   Genes: INITIALGAPFILLING

259. 14-methyl-trans-hexa-dec-2-enoyl-ACP:NADP+ oxidoreductase (A-specific), EC 1.3.1.0
   NADPH + H+ + 14-methyl-trans-hexa-dec-2-enoyl-ACP -> NADP + 14-methyl-hexa-decanoyl-ACP  (cytosol)
   Genes: GAPFILLING

260. 5-methyl-hexanoyl-ACP:malonyl-[acyl-carrier-protein] C-acyltransferase (decarboxylating), EC 2.3.1.0
   H+ + Malonyl-acyl-carrierprotein- + 5-methyl-hexanoyl-ACP -> CO2 + ACP + 7-methyl-3-oxo-octanoyl-ACP  (cytosol)
   Genes: INITIALGAPFILLING

261. 7-methyl-3-oxo-octanoyl-ACP:NADP+ oxidoreductase, EC 1.1.1.0
   NADPH + H+ + 7-methyl-3-oxo-octanoyl-ACP <-> NADP + 7-methyl-3-hydroxy-octanoyl-ACP  (cytosol)
   Genes: (peg.56) or (peg.586)

262. 7-methyl-3-hydroxy-octanoyl-ACP hydro-lyase, EC 4.2.1.0
   7-methyl-3-hydroxy-octanoyl-ACP <-> H2O + 7-methyl-trans-oct-2-enoyl-ACP  (cytosol)
   Genes: INITIALGAPFILLING

263. 7-methyl-trans-oct-2-enoyl-ACP:NADP+ oxidoreductase (A-specific), EC 1.3.1.0
   NADPH + H+ + 7-methyl-trans-oct-2-enoyl-ACP -> NADP + 7-methyl-octanoyl-ACP  (cytosol)
   Genes: GAPFILLING

264. 7-methyl-octanoyl-ACP:malonyl-[acyl-carrier-protein] C-acyltransferase (decarboxylating), EC 2.3.1.0
   H+ + Malonyl-acyl-carrierprotein- + 7-methyl-octanoyl-ACP -> CO2 + ACP + 9-methyl-3-oxo-decanoyl-ACP  (cytosol)
   Genes: INITIALGAPFILLING

265. 9-methyl-3-oxo-decanoyl-ACP:NADP+ oxidoreductase, EC 1.1.1.0
   NADPH + H+ + 9-methyl-3-oxo-decanoyl-ACP <-> NADP + 9-methyl-3-hydroxy-decanoyl-ACP  (cytosol)
   Genes: (peg.56) or (peg.586)

266. 9-methyl-3-hydroxy-decanoyl-ACP hydro-lyase, EC 4.2.1.0
   9-methyl-3-hydroxy-decanoyl-ACP <-> H2O + 9-methyl-trans-dec-2-enoyl-ACP  (cytosol)
   Genes: INITIALGAPFILLING

267. 9-methyl-trans-dec-2-enoyl-ACP:NADP+ oxidoreductase (A-specific), EC 1.3.1.0
   NADPH + H+ + 9-methyl-trans-dec-2-enoyl-ACP -> NADP + 9-methyl-decanoyl-ACP  (cytosol)
   Genes: GAPFILLING

268. 9-methyl-decanoyl-ACP:malonyl-[acyl-carrier-protein] C-acyltransferase (decarboxylating), EC 2.3.1.0
   H+ + Malonyl-acyl-carrierprotein- + 9-methyl-decanoyl-ACP -> CO2 + ACP + 11-methyl-3-oxo-dodecanoyl-ACP  (cytosol)
   Genes: INITIALGAPFILLING

269. 11-methyl-3-oxo-dodecanoyl-ACP:NADP+ oxidoreductase, EC 1.1.1.0
   NADPH + H+ + 11-methyl-3-oxo-dodecanoyl-ACP <-> NADP + 11-methyl-3-hydroxy-dodecanoyl-ACP  (cytosol)
   Genes: (peg.56) or (peg.586)

270. 11-methyl-3-hydroxy-dodecanoyl-ACP hydro-lyase, EC 4.2.1.0
   11-methyl-3-hydroxy-dodecanoyl-ACP <-> H2O + 11-methyl-trans-dodec-2-enoyl-ACP  (cytosol)
   Genes: INITIALGAPFILLING

271. 11-methyl-trans-dodec-2-enoyl-ACP:NADP+ oxidoreductase (A-specific), EC 1.3.1.0
   NADPH + H+ + 11-methyl-trans-dodec-2-enoyl-ACP -> NADP + 11-methyl-dodecanoyl-ACP  (cytosol)
   Genes: GAPFILLING

272. 11-methyl-dodecanoyl-ACP:malonyl-[acyl-carrier-protein] C-acyltransferase (decarboxylating), EC 2.3.1.0
   H+ + Malonyl-acyl-carrierprotein- + 11-methyl-dodecanoyl-ACP -> CO2 + ACP + 13-methyl-3-oxo-tetra-decanoyl-ACP  (cytosol)
   Genes: INITIALGAPFILLING

273. 13-methyl-3-oxo-tetra-decanoyl-ACP:NADP+ oxidoreductase, EC 1.1.1.0
   NADPH + H+ + 13-methyl-3-oxo-tetra-decanoyl-ACP <-> NADP + 13-methyl-3-hydroxy-tetra-decanoyl-ACP  (cytosol)
   Genes: (peg.56) or (peg.586)

274. 13-methyl-3-hydroxy-tetra-decanoyl-ACP hydro-lyase, EC 4.2.1.0
   13-methyl-3-hydroxy-tetra-decanoyl-ACP <-> H2O + 13-methyl-trans-tetra-dec-2-enoyl-ACP  (cytosol)
   Genes: INITIALGAPFILLING

275. 13-methyl-trans-tetra-dec-2-enoyl-ACP:NADP+ oxidoreductase (A-specific), EC 1.3.1.0
   NADPH + H+ + 13-methyl-trans-tetra-dec-2-enoyl-ACP -> NADP + 13-methyl-tetra-decanoyl-ACP  (cytosol)
   Genes: GAPFILLING

276. 13-methyl-tetra-decanoyl-ACP:malonyl-[acyl-carrier-protein] C-acyltransferase (decarboxylating), EC 2.3.1.0
   H+ + Malonyl-acyl-carrierprotein- + 13-methyl-tetra-decanoyl-ACP -> CO2 + ACP + 15-methyl-3-oxo-hexa-decanoyl-ACP  (cytosol)
   Genes: INITIALGAPFILLING

277. 15-methyl-3-oxo-hexa-decanoyl-ACP:NADP+ oxidoreductase, EC 1.1.1.0
   NADPH + H+ + 15-methyl-3-oxo-hexa-decanoyl-ACP <-> NADP + 15-methyl-3-hydroxy-hexa-decanoyl-ACP  (cytosol)
   Genes: (peg.56) or (peg.586)

278. 15-methyl-3-hydroxy-hexa-decanoyl-ACP hydro-lyase, EC 4.2.1.0
   15-methyl-3-hydroxy-hexa-decanoyl-ACP <-> H2O + 15-methyl-trans-hexa-dec-2-enoyl-ACP  (cytosol)
   Genes: INITIALGAPFILLING

279. 15-methyl-trans-hexa-dec-2-enoyl-ACP:NAD+ oxidoreductase (A-specific), EC 1.3.1.0
   NADH + H+ + 15-methyl-trans-hexa-dec-2-enoyl-ACP -> NAD + 15-methyl-hexa-decanoyl-ACP  (cytosol)
   Genes: GAPFILLING

280. 5-methyl-3-oxo-hexanoyl-ACP:NADP+ oxidoreductase, EC 1.1.1.0
   NADPH + H+ + 5-methyl-3-oxo-hexanoyl-ACP <-> NADP + 5-methyl-3-hydroxy-hexanoyl-ACP  (cytosol)
   Genes: (peg.56) or (peg.586)

281. 5-methyl-3-hydroxy-hexanoyl-ACP hydro-lyase, EC 4.2.1.0
   5-methyl-3-hydroxy-hexanoyl-ACP <-> H2O + 5-methyl-trans-hex-2-enoyl-ACP  (cytosol)
   Genes: INITIALGAPFILLING

282. 5-methyl-trans-hex-2-enoyl-ACP:NADP+ oxidoreductase (A-specific), EC 1.3.1.0
   NADPH + H+ + 5-methyl-trans-hex-2-enoyl-ACP -> NADP + 5-methyl-hexanoyl-ACP  (cytosol)
   Genes: GAPFILLING

283. 4-methyl-3-oxo-hexanoyl-ACP:NADP+ oxidoreductase, EC 1.1.1.0
   NADPH + H+ + 4-methyl-3-oxo-hexanoyl-ACP <-> NADP + 4-methyl-3-hydroxy-hexanoyl-ACP  (cytosol)
   Genes: (peg.56) or (peg.586)

284. 4-methyl-3-hydroxy-hexanoyl-ACP hydro-lyase, EC 4.2.1.0
   4-methyl-3-hydroxy-hexanoyl-ACP <-> H2O + 4-methyl-trans-hex-2-enoyl-ACP  (cytosol)
   Genes: INITIALGAPFILLING

285. 4-methyl-trans-hex-2-enoyl-ACP:NAD+ oxidoreductase (A-specific), EC 1.3.1.0
   NADH + H+ + 4-methyl-trans-hex-2-enoyl-ACP -> NAD + 4-methyl-hexanoyl-ACP  (cytosol)
   Genes: GAPFILLING

286. CDP-diacylglycerol synthetase (n-C12:0), EC 2.7.7.41
   CTP + 1,2-didodecanoyl-sn-glycerol 3-phosphate <-> PPi + CDP-1,2-didodecanoylglycerol  (cytosol)
   Genes: peg.1685

287. Lysophospholipase L1 (2-acylglycerophosphoethanolamine, n-C18:0) (periplasm), EC 3.1.1.5
   H2O + H+ + L-2-Lysophosphatidylethanolamine -> Glycerophosphoethanolamine + ocdca  (cytosol)
   Genes: (peg.1409) or (peg.1488)

288. D-Glucose-ABC transport, EC 7.5.2.-
   H2O [cytosol] + ATP [cytosol] + D-Glucose [extracellular] -> ADP [cytosol] + Phosphate [cytosol] + D-Glucose [cytosol] + H+ [cytosol]
   Genes: peg.2575

289. FACOAL170(ISO), EC 6.2.1.3
   ATP + CoA + H+ + fa11 -> PPi + AMP + fa11coa  (cytosol)
   Genes: (peg.2231) or (peg.2774) or (peg.436) or (peg.54)

290. Ammonia transport via diffusion
   NH3 [extracellular] <-> NH3 [cytosol]
   Genes: (peg.1722) or (peg.2019)

291. Heme O synthase, EC 2.5.1.-
   H2O + Heme + Farnesyldiphosphate <-> PPi + hemeO  (cytosol)
   Genes: peg.2009

292. L-Arabinose-ABC transport
   H2O [cytosol] + ATP [cytosol] + L-Arabinose [extracellular] -> ADP [cytosol] + Phosphate [cytosol] + H+ [cytosol] + L-Arabinose [cytosol]
   Genes: peg.2575

293. L-Arabitol:NADP+ 1-oxidoreductase, EC 1.1.1.21
   NADP + L-Lyxitol <-> NADPH + H+ + L-Arabinose  (cytosol)
   Genes: peg.2386

294. cysteate transport via ABC system
   H2O [cytosol] + ATP [cytosol] + L-Cysteate [extracellular] -> ADP [cytosol] + Phosphate [cytosol] + H+ [cytosol] + L-Cysteate [cytosol]
   Genes: peg.1174 and peg.1175 and peg.1176

295. 1-octadecanoyl-sn-glycerol 3-phosphate O-acyltransferase (n-C18:0), EC 2.3.1.51
   Octadecanoyl-ACP + 1-octadecanoyl-sn-glycerol 3-phosphate -> ACP + 1,2-dioctadecanoyl-sn-glycerol 3-phosphate  (cytosol)
   Genes: (peg.2036) or (peg.2792)

296. Mercury (Hg+2) ABC transporter
   H2O [cytosol] + ATP [cytosol] + Hg2+ [cytosol] -> ADP [cytosol] + Phosphate [cytosol] + H+ [cytosol] + Hg2+ [extracellular]
   Genes: (peg.2859) or (peg.423)

297. butanesulfonate transport via ABC system
   H2O [cytosol] + ATP [cytosol] + butanesulfonate [extracellular] -> ADP [cytosol] + Phosphate [cytosol] + H+ [cytosol] + butanesulfonate [cytosol]
   Genes: peg.1174 and peg.1175 and peg.1176

298. FMNH2-dependent monooxygenase (butanesulfonate), EC 1.14.14.5
   O2 + FMNH2 + butanesulfonate -> H2O + FMN + Sulfite + Butanal  (cytosol)
   Genes: (peg.1173) or (peg.976)

299. FMNH2:NADP+ oxidoreductase, EC 1.5.1.29
   NADPH + FMN + H+ -> NADP + FMNH2  (cytosol)
   Genes: peg.2170

300. FMN-dependent monooxygenase (taurine), EC 1.14.14.5
   O2 + Taurine + FMNH2 -> H2O + FMN + Sulfite + Aminoacetaldehyde  (cytosol)
   Genes: (peg.1173) or (peg.976)

301. FMNH2:NAD+ oxidoreductase, EC 1.5.1.29
   NADH + FMN + H+ -> NAD + FMNH2  (cytosol)
   Genes: peg.2170

302. FMNH2-dependent monooxygenase (sulfoacetate)
   O2 + FMNH2 + Sulfoacetate -> H2O + Glyoxalate + FMN + Sulfite  (cytosol)
   Genes: (peg.1173) or (peg.976)

303. FMN-dependent monooxygenase (hexanesulfonate)
   O2 + FMNH2 + hexanesulfonate -> H2O + FMN + Sulfite + hexanal  (cytosol)
   Genes: (peg.1173) or (peg.976)

304. FMNH2-dependent monooxygenase, EC 1.14.14.5
   O2 + FMNH2 + Isethionate -> H2O + FMN + Sulfite + Glycolaldehyde  (cytosol)
   Genes: (peg.1173) or (peg.976)

305. glycolaldehyde:NAD+ oxidoreductase, EC 1.2.1.21
   H2O + NAD + Glycolaldehyde <-> NADH + 2 H+ + Glycolate  (cytosol)
   Genes: GAPFILLING

306. FMNH2-dependent monooxygenase (ethanesulfonate)
   O2 + FMNH2 + ethanesulfonate -> H2O + FMN + Acetaldehyde + Sulfite  (cytosol)
   Genes: (peg.1173) or (peg.976)

307. FMNH2-dependent monooxygenase (methanesulfonate), EC 1.14.14.34
   O2 + FMNH2 + methanesulfonate -> H2O + FMN + Formaldehyde + Sulfite  (cytosol)
   Genes: (peg.1173) or (peg.976)

308. sulfate transport in via proton symport, EC 2.A.53.-.-
   Sulfate [extracellular] + H+ [extracellular] <-> Sulfate [cytosol] + H+ [cytosol]
   Genes: (peg.1661) or (peg.919)

309. Sulfate adenyltransferase, EC 2.7.7.4
   H2O + ATP + GTP + Sulfate <-> Phosphate + PPi + GDP + APS  (cytosol)
   Genes: peg.1896 and peg.1897

310. Deoxyribose transport via ABC system, EC 3.6.3.17
   H2O [cytosol] + ATP [cytosol] + Thyminose [extracellular] -> ADP [cytosol] + Phosphate [cytosol] + H+ [cytosol] + Thyminose [cytosol]
   Genes: peg.1206 and peg.1207 and peg.960

311. nitric oxide, NAD(P)H2:oxygen oxidoreductase, EC 1.14.12.17
   NADH + 2 O2 + 2 NO <-> NAD + H+ + 2 Nitrate  (cytosol)
   Genes: peg.2740

312. nitric oxide, NADPH2:oxygen oxidoreductase, EC 1.14.12.17
   NADPH + 2 O2 + 2 NO <-> NADP + H+ + 2 Nitrate  (cytosol)
   Genes: peg.2740